glycogen degradation II in an organism or community that the file does not name
Subsystem of output_orthofinder_from_CFT073 (PaulineGHG/aucomana), a genome-scale metabolic model of an organism or community that the file does not name. It holds 5 reactions and 5 genes.

- D-glucopyranose + ATP -> D-glucopyranose 6-phosphate + ADP + H+ in the cytosol. Glucokinase, encoded by LF82_0842.
- α-D-glucopyranose 1-phosphate <-> D-glucopyranose 6-phosphate in the cytosol. Phosphoglucomutase, encoded by LF82_1632.
- a glycogen + phosphate -> an α-limit dextrin + α-D-glucopyranose 1-phosphate in the cytosol. Maltodextrin phosphorylase, encoded by (LF82_1263) or (LF82_0839).
- an α-limit dextrin -> a debranched α-limit dextrin in the cytosol. 4-alpha-glucanotransferase, encoded by LF82_1264.
- a debranched α-limit dextrin + phosphate -> α-D-glucopyranose 1-phosphate in the cytosol. Maltodextrin phosphorylase, encoded by (LF82_1263) or (LF82_0839).